Porphyrin and chlorophyll metabolism in an organism or community that the file does not name
Subsystem of iEde2091 (ssbio/E_dermatitidis_model), a genome-scale metabolic model of an organism or community that the file does not name. It holds 11 reactions.
The model file names no subsystems; reactions are grouped by the subsystem or pathway that their identifiers have in BiGG, VMH, KEGG or MetaCyc, so a group may be only a fragment of its pathway.

1. Uroporphyrinogen I carboxy-lyase (R04972__c)
   UroporphyrinogenI <-> 4 CO2 + CoproporphyrinogenI  (cytosol)

2. 5-Aminolevulinate hydro-lyase(adding 5-aminolevulinate and (R00036__c)
   2 5-Aminolevulinate <-> 2 H2O + Porphobilinogen  (cytosol)

3. Porphobilinogen ammonia-lyase (polymerizing) (R00084__c)
   H2O + 4 Porphobilinogen <-> 4 NH3 + Hydroxymethylbilane  (cytosol)

4. Hydroxymethylbilane hydro-lyase(cyclizing) (R03165__c)
   Hydroxymethylbilane <-> H2O + UroporphyrinogenIII  (cytosol)

5. Uroporphyrinogen-III carboxy-lyase (R03197__c)
   UroporphyrinogenIII <-> 4 CO2 + CoproporphyrinogenIII  (cytosol)

6. Coproporphyrinogen:oxygen oxidoreductase(decarboxylating) (R03220__c)
   O2 + CoproporphyrinogenIII <-> 2 H2O + 2 CO2 + ProtoporphyrinogenIX  (cytosol)

7. Protoporphyrinogen-IX:oxygen oxidoreductase (R03222__c)
   3 O2 + ProtoporphyrinogenIX <-> 3 H2O2 + Protoporphyrin  (cytosol)

8. Cytochrome c apocytochrome-c-lyase (R02480__c)
   Cytochrome c <-> Apocytochrome c + Heme  (cytosol)

9. rxn05120 (R07411__c)
   H2O + Farnesyldiphosphate + Heme -> PPi + hemeO  (cytosol)

10. rxn05121 (R07412__c)
   hemeO <-> hemeA  (cytosol)

11. Protoporphyrinogen-IX:oxygen oxidoreductase (R03222__im)
   3 O2 + ProtoporphyrinogenIX -> 3 H2O + Protoporphyrin  (mitochondrial intermembrane space)